Path2Models BMID000000142013: Phenylalanine metabolism
Organism: Campylobacter jejuni subsp. jejuni serotype O:23/36 (strain 81-176)
5 reactions and 3 genes.
The model assigns no subsystems; reactions are grouped by the KEGG pathway of their KEGG reaction, so a group may be only a fragment of its pathway. Arrows are two-way because the pipeline did not curate directions.

- 2-oxoglutarate + L-phenylalanine ⇌ keto-phenylpyruvate + L-glutamate in the intracellular. L-Phenylalanine:2-oxoglutarate aminotransferase (EC 2.6.1.1, 2.6.1.24, 2.6.1.42, 2.6.1.5, 2.6.1.57, 2.6.1.58, 2.6.1.60, 2.6.1.7, 2.6.1.9), encoded by CJJ81176_0339 or CJJ81176_0783. KEGG R00694.
- H2O + NAD(+) + L-phenylalanine ⇌ H(+) + NADH(2-) + NH4(+) + keto-phenylpyruvate in the intracellular. L-phenylalanine:NAD+ oxidoreductase (deaminating) (EC 1.4.1.20, 1.4.1.9), encoded by CJJ81176_0339 or CJJ81176_0783. KEGG R00688.
- H2O + dioxygen + L-phenylalanine ⇌ NH4(+) + keto-phenylpyruvate + hydrogen peroxide in the intracellular. L-Phenylalanine:oxygen oxidoreductase (deaminating) (EC 1.4.3.2), encoded by CJJ81176_0339 or CJJ81176_0783. KEGG R00689.
- pyruvate + L-phenylalanine ⇌ keto-phenylpyruvate + L-alanine zwitterion in the intracellular. L-phenylalanine:pyruvate aminotransferase (EC 2.6.1.58), encoded by CJJ81176_0339 or CJJ81176_0783. KEGG R00692.
- benzoate + glycine ⇌ N-benzoylglycine + H2O in the intracellular. N-Benzoylglycine amidohydrolase (EC 3.5.1.32), encoded by CJJ81176_1004. KEGG R01424.